De Novo Triacylglycerol Biosynthesis TG(15:0/18:4(6Z,9Z,12Z,15Z)/22:5(4Z,7Z,10Z,13Z,16Z)) (SMP0088976, PW089995)

Organism: Rattus norvegicus
Category: Metabolic

Steps:
1. NADH + Dihydroxyacetone phosphate + Hydrogen Ion => NAD + Glycerol 3-phosphate; catalysed by Glycerol-3-phosphate dehydrogenase [NAD(+)], cytoplasmic (Gpd1l)
2. Pentadecanoyl-CoA + Glycerol 3-phosphate => Coenzyme A + LPA(15:0/0:0); catalysed by Glycerol-3-phosphate acyltransferase 2, mitochondrial (Gpat2)
3. Transport: LPA(15:0/0:0) [Mitochondrial Outer Membrane] => LPA(15:0/0:0) [Endoplasmic Reticulum Membrane]
4. LPA(15:0/0:0) + Stearidonoyl-CoA => Coenzyme A + PA(15:0/18:4(6Z,9Z,12Z,15Z)); catalysed by 1-acylglycerol-3-phosphate O-acyltransferase 1
5. Water + PA(15:0/18:4(6Z,9Z,12Z,15Z)) => DG(15:0/18:4(6Z,9Z,12Z,15Z)/0:0) + Phosphate; catalysed by Lipin 2
6. Osbondoyl-CoA + DG(15:0/18:4(6Z,9Z,12Z,15Z)/0:0) => Coenzyme A + TG(15:0/18:4(6Z,9Z,12Z,15Z)/22:5(4Z,7Z,10Z,13Z,16Z)); catalysed by Diacylglycerol O-acyltransferase (Dgat1)

Linked pathways:
Glycolysis via Dihydroxyacetone phosphate

Proteins:
Glycerol-3-phosphate dehydrogenase [NAD(+)] (Gpd1l, D3ZAP9); Glycerol-3-phosphate acyltransferase 2, mitochondrial (Gpat2, D3ZI76); 1-acylglycerol-3-phosphate O-acyltransferase 1; Lipin 2; Diacylglycerol O-acyltransferase 1 (Dgat1, Q9ERM3)

Metabolites:
Coenzyme A; DG(15:0/18:4(6Z,9Z,12Z,15Z)/0:0); Dihydroxyacetone phosphate; Glycerol 3-phosphate; Hydrogen Ion; LPA(15:0/0:0); NAD; NADH; Osbondoyl-CoA; PA(15:0/18:4(6Z,9Z,12Z,15Z)); Pentadecanoyl-CoA; Phosphate; Stearidonoyl-CoA; TG(15:0/18:4(6Z,9Z,12Z,15Z)/22:5(4Z,7Z,10Z,13Z,16Z)); Water

Description:
A triglyceride (TG, triacylglycerol, TAG, or triacylglyceride) is an ester derived from glycerol and three fatty acids. Triglycerides are the main constituents of body fat in humans and other animals, as well as vegetable fat. They are also present in the blood to enable the bidirectional transference of adipose fat and blood glucose from the liver, and are a major component of human skin oils (Wikipedia). De novo biosynthesis of triglycerides is also known as the phosphatidic acid pathway, and it is mainly associated with the liver and adipose tissue. All membrane-localized enzymes are coloured dark green in the image. First, dihydroxyacetone phosphate (or glycerone phosphate) from glycolysis is used by the cytosolic enzyme glycerol-3-phosphate dehydrogenase [NAD(+)] to synthesize sn-glycerol 3-phosphate. Second, the mitochondrial outer membrane enzyme glycerol-3-phosphate acyltransferase esterifies an acyl-group to the sn-1 position of sn-glycerol 3-phosphate to form 1-acyl-sn-glycerol 3-phosphate (lysophosphatidic acid or LPA). The next three steps are localized to the endoplasmic reticulum membrane. The enzyme 1-acyl-sn-glycerol-3-phosphate acyltransferase converts LPA into phosphatidic acid (1,2-diacyl-sn-glycerol 3-phosphate) by esterifying an acyl-group to the sn-2 position of the glycerol backbone. Next, magnesium-dependent phosphatidate phosphatase catalyzes the conversion of phosphatidic acid into diacylglycerol. Last, the enzyme diacylglycerol O-acyltransferase synthesizes triacylglycerol from diacylglycerol and a fatty acyl-CoA.